Glycine, serine, alanine, and threonine metabolism in Escherichia coli KTE172
Subsystem of AGORA2 Escherichia coli KTE172, a genome-scale metabolic model of Escherichia coli KTE172, version 2.01. It holds 20 reactions and 24 genes.

reaction | equation | compartment | EC | gene rule | PMID
aspartate kinase, irreversible | L-aspartate + ATP → 4-Phospho-L-aspartate + ADP | cytosol | - | 1279005.3.3298.peg or 1279005.3.3379.peg or 1279005.3.3832.peg | -
aspartate-semialdehyde dehydrogenase | L-Aspartate 4-semialdehyde + NADP+ + phosphate ⇌ 4-Phospho-L-aspartate + H+ + NADPH | cytosol | 1.2.1.11 | 1279005.3.1548_2.peg or 1279005.3.2725_2.peg | -
choline dehydrogenase | Choline + NAD+ → betaine aldehyde + H+ + NADH | cytosol | 1.1.1.-, 1.1.1.1 | G434_RS04405 | -
betaine-aldehyde dehydrogenase | betaine aldehyde + H2O + NAD+ → glycine betaine + 2 H+ + NADH | cytosol | 1.2.1.8 | G434_RS04400 | -
betaine-aldehyde dehydrogenase | betaine aldehyde + H2O + NADP+ → glycine betaine + 2 H+ + NADPH | cytosol | 1.2.1.8 | G434_RS04400 | -
homoserine dehydrogenase (NADH) | L-homoserine + NAD+ ⇌ L-Aspartate 4-semialdehyde + H+ + NADH | cytosol | 1.1.1.3 | 1279005.3.3298_1.peg or 1279005.3.3832_1.peg | -
homoserine dehydrogenase (NADPH) | L-homoserine + NADP+ ⇌ L-Aspartate 4-semialdehyde + H+ + NADPH | cytosol | 1.1.1.3 | 1279005.3.3298.peg or 1279005.3.3832.peg | -
homoserine kinase | ATP + L-homoserine → ADP + H+ + O-phosphonato-L-homoserine(2-) | cytosol | 2.7.1.39 | 1279005.3.3833_6.peg | -
Threonine Synthase | H2O + O-phosphonato-L-homoserine(2-) → phosphate + L-threonine | cytosol | 4.2.3.1 | 1279005.3.3834.peg | -
Threonine aldolase | L-threonine → Acetaldehyde + Glycine | cytosol | - | 1279005.3.4808.peg | -
glycine-cleavage complex | Glycine + H+ + Lipoylprotein → S-Aminomethyldihydrolipoylprotein + CO2 | cytosol | 1.4.4.2 | G434_RS13995 | -
glycine cleavage complex | S-Aminomethyldihydrolipoylprotein + 5,6,7,8-Tetrahydrofolate → Dihydrolipolprotein + 5,10-Methylenetetrahydrofolate + Ammonium | cytosol | 2.1.2.10 | G434_RS13985 and G434_RS13990 | -
glycine-cleavage complex | Dihydrolipolprotein + NAD+ → H+ + Lipoylprotein + NADH | cytosol | 1.8.1.4 | G434_RS05540 or (G434_RS13995 and G434_RS13990) or (unknown gene and G434_RS13990 and unknown gene) | -
Glycine Hydroxymethyltransferase, Reversible | L-serine + 5,6,7,8-Tetrahydrofolate ⇌ Glycine + H2O + 5,10-Methylenetetrahydrofolate | cytosol | 2.1.2.1 | 1279005.3.1762.peg | -
glycine C-acetyltransferase | Acetyl-CoA + Glycine ⇌ L-2-amino-3-oxobutanoic acid + CoA | cytosol | 2.3.1.29 | 1279005.3.2966_4.peg | -
L-threonine dehydrogenase | NAD+ + L-threonine → L-2-amino-3-oxobutanoic acid + H+ + NADH | cytosol | 1.1.1.103 | 1279005.3.2965.peg | -
L-Threonine Deaminase | L-threonine → 2-Oxobutanoate + Ammonium | cytosol | 4.3.1.19 | 1279005.3.2429_2.peg or 1279005.3.3127_3.peg | -
Phosphoserine Transaminase | 3-phosphonatooxypyruvate(3-) + L-glutamate → 2-Oxoglutarate + O-Phospho-L-serine | cytosol | 2.6.1.52 | 1279005.3.4844_2.peg | -
Phosphoserine Phosphatase (L-Serine) | H2O + O-Phospho-L-serine → phosphate + L-serine | cytosol | 3.1.3.3 | 1279005.3.3810_4.peg | -
d_Serine deaminase | D-serine → Ammonium + Pyruvate | cytosol | 4.3.1.18 | G434_RS16660 | -